One subsystem of AGORA2 Bacteroides nov ERR2221375, a genome-scale metabolic model of Bacteroides nov ERR2221375, version 2.01: 25 reactions and 23 genes.

reaction | equation | compartment | EC | gene rule | PMID
4-amino-4-deoxychorismate synthase | chorismate + L-glutamine => 4-amino-4-deoxychorismate + L-glutamate | cytosol | 2.6.1.85 | ERR2221375.contigs.RAST.CDS.1014 or ERR2221375.contigs.RAST.CDS.1014 or (ERR2221375.contigs.RAST.CDS.429 or ERR2221375.contigs.RAST.CDS.430) | -
4-aminobenzoate synthase | 4-amino-4-deoxychorismate => 4-Aminobenzoate + H+ + Pyruvate | cytosol | 4.1.3.38 | ERR2221375.contigs.RAST.CDS.428 | -
dihydropteroate synthase | 2-Amino-4-hydroxy-6-hydroxymethyl-7,8-dihydropteridine + 4-Aminobenzoate => Dihydropteroate + H2O | cytosol | 2.5.1.15 | ERR2221375.contigs.RAST.CDS.3719 | -
dihydrofolate synthase | ATP + Dihydropteroate + L-glutamate => ADP + 7,8-Dihydrofolate + H+ + phosphate | cytosol | 6.3.2.12 | ERR2221375.contigs.RAST.CDS.3769 and ERR2221375.contigs.RAST.CDS.3769 | -
dihydrofolate reductase | 7,8-Dihydrofolate + NADP+ <=> Folate + NADPH | cytosol | 1.5.1.3 | ERR2221375.contigs.RAST.CDS.1246 or ERR2221375.contigs.RAST.CDS.4360 | -
Dihydrofolate Reductase | 7,8-Dihydrofolate + H+ + NADPH <=> NADP+ + 5,6,7,8-Tetrahydrofolate | cytosol | 1.5.1.3 | ERR2221375.contigs.RAST.CDS.1246 or ERR2221375.contigs.RAST.CDS.4360 | -
TetrahydrofolateL-glutamate gamma-ligase (ADP-forming) | ATP + L-glutamate + 5,6,7,8-Tetrahydrofolate => ADP + H+ + phosphate + Tetrahydrofolyl-[Glu](2) | cytosol | 6.3.2.17 | ERR2221375.contigs.RAST.CDS.3769 and ERR2221375.contigs.RAST.CDS.3769 | -
Formate-Tetrahydrofolate Ligase | ATP + Formate + 5,6,7,8-Tetrahydrofolate => 10-Formyltetrahydrofolate + ADP + phosphate | cytosol | 6.3.2.17 | ERR2221375.contigs.RAST.CDS.1299 | -
Folylpolyglutamate Synthetase (10Fthf) | 10-Formyltetrahydrofolate + ATP + 4 L-glutamate => 10-formyltetrahydrofolate-[Glu](5) + ADP + 3 H2O + H+ + phosphate | cytosol | 6.3.2.17 | ERR2221375.contigs.RAST.CDS.3769 and ERR2221375.contigs.RAST.CDS.3769 | -
formyltetrahydrofolate deformylase | 10-Formyltetrahydrofolate + H2O => Formate + H+ + 5,6,7,8-Tetrahydrofolate | cytosol | 3.5.1.10 | ERR2221375.contigs.RAST.CDS.3822 | -
Glutamate formiminotransferase (EC 2.1.2.5) @ Glutamate formyltransferase | 5-Formiminotetrahydrofolate + L-glutamate <=> N-Formimidoyl-L-glutamate + H+ + 5,6,7,8-Tetrahydrofolate | cytosol | 2.1.2.5 | ERR2221375.contigs.RAST.CDS.2684 | -
Methenyltetrahydrofolate Cyclohydrolase | H2O + 5,10-Methenyltetrahydrofolate <=> 10-Formyltetrahydrofolate + H+ | cytosol | 3.5.4.9 | ERR2221375.contigs.RAST.CDS.1299 or (ERR2221375.contigs.RAST.CDS.4052 and ERR2221375.contigs.RAST.CDS.4052) | -
dihydropteroate synthase | 2-Amino-4-hydroxy-6-hydroxymethyl-7,8-dihydropteridine diphosphate + 4-Aminobenzoate => Dihydropteroate + Diphosphate | cytosol | 2.5.1.15 | ERR2221375.contigs.RAST.CDS.3719 | -
alkaline phosphatase (Dihydroneopterin) | 7,8-dihydroneopterin 3-triphosphate(4-) + 3 H2O => Dihydroneopterin + 2 H+ + 3 phosphate | cytosol | 3.1.3.1 | ERR2221375.contigs.RAST.CDS.3370 or ERR2221375.contigs.RAST.CDS.3333 or ERR2221375.contigs.RAST.CDS.299 | -
dihydroneopterin aldolase | Dihydroneopterin => 2-Amino-4-hydroxy-6-hydroxymethyl-7,8-dihydropteridine + glycolaldehyde | cytosol | 4.1.2.25 | ERR2221375.contigs.RAST.CDS.1848 | -
2-amino-4-hydroxy-6-hydroxymethyldihydropteridine diphosphokinase | 2-Amino-4-hydroxy-6-hydroxymethyl-7,8-dihydropteridine + ATP => 2-Amino-4-hydroxy-6-hydroxymethyl-7,8-dihydropteridine diphosphate + AMP + H+ | cytosol | 2.7.6.3 | ERR2221375.contigs.RAST.CDS.803 or ERR2221375.contigs.RAST.CDS.449 | -
Meso-diaminopimelate D-dehydrogenase | meso-2,6-Diaminoheptanedioate + H2O + NADP+ <=> H+ + L-2-Amino-6-oxopimelate + NADPH + Ammonium | cytosol | 1.4.1.16 | ERR2221375.contigs.RAST.CDS.1225 | -
Formiminotetrahydrofolate Cyclodeaminase (Ec 4.3.1.4) | 5-Formiminotetrahydrofolate + 2 H+ <=> 5,10-Methenyltetrahydrofolate + Ammonium | cytosol | 3.2.1.18 | ERR2221375.contigs.RAST.CDS.2682 | -
Methylenetetrahydrofolate Dehydrogenase (NADP) | 5,10-Methylenetetrahydrofolate + NADP+ <=> 5,10-Methenyltetrahydrofolate + NADPH | cytosol | 1.5.1.5 | ERR2221375.contigs.RAST.CDS.4052 and ERR2221375.contigs.RAST.CDS.4052 | -
5-Formethyltetrahydrofolate Cyclo-Ligase | 5-formyltetrahydrofolate(2-) + ATP => ADP + 5,10-Methenyltetrahydrofolate + phosphate | cytosol | 6.3.3.2 | ERR2221375.contigs.RAST.CDS.3268 | -
methylenetetrahydrofolate reductase NADPH2 | 5-Methyltetrahydrofolate + NADP+ <=> 2 H+ + 5,10-Methylenetetrahydrofolate + NADPH | cytosol | 1.5.1.20 | ERR2221375.contigs.RAST.CDS.550 | -
GTP 7, 8-8, 9-Dihydrolase | GTP + H2O => Formamidopyrimidine nucleoside triphosphate | cytosol | 3.5.4.16 | ERR2221375.contigs.RAST.CDS.4449 | -
Formamidopyrimidine Nucleoside Triphosphate 7, 8-8, 9-Dihydrolase | Formamidopyrimidine nucleoside triphosphate + H2O => 2,5-Diaminopyrimidine nucleoside triphosphate + Formate + H+ | cytosol | 3.5.4.16 | ERR2221375.contigs.RAST.CDS.4449 | -
GTP 7, 8-8, 9-Dihydrolase | 2,5-Diaminopyrimidine nucleoside triphosphate => 2,5-Diamino-6-(5-triphosphoryl-3,4-trihydroxy-2-oxopentyl)- amino-4-oxopyrimidine | cytosol | 3.5.4.16 | ERR2221375.contigs.RAST.CDS.4449 | -
2-Amino-4-Hydroxy-6- (Erythro-1, 2, 3-Trihydroxypropyl) Dihydropteridine Triphosphate 7, 8-8, 9-Dihydrolase | 7,8-dihydroneopterin 3-triphosphate(4-) + H2O => 2,5-Diamino-6-(5-triphosphoryl-3,4-trihydroxy-2-oxopentyl)- amino-4-oxopyrimidine | cytosol | 3.5.4.16 | ERR2221375.contigs.RAST.CDS.4449 | -

Subsystem: Folate metabolism